# De Novo Triacylglycerol Biosynthesis TG(i-21:0/i-18:0/15:0) (SMP0041408, PW042312)

Organism: Homo sapiens
Category: Metabolite Pathway / Metabolic

## Description
A triglyceride (TG, triacylglycerol, TAG, or triacylglyceride) is an ester derived from glycerol and three fatty acids. Triglycerides are the main constituents of body fat in humans and other animals, as well as vegetable fat. They are also present in the blood to enable the bidirectional transference of adipose fat and blood glucose from the liver, and are a major component of human skin oils. (Wikipedia) De novo biosynthesis of triglycerides is also known as the phosphatidic acid pathway, and it is mainly associated with the liver and adipose tissue. All membrane-localized enzymes are coloured dark green in the image. First, dihydroxyacetone phosphate (or glycerone phosphate) from glycolysis is used by the cytosolic enzyme glycerol-3-phosphate dehydrogenase [NAD(+)] to synthesize sn-glycerol 3-phosphate. Second, the mitochondrial outer membrane enzyme glycerol-3-phosphate acyltransferase esterifies an acyl-group to the sn-1 position of sn-glycerol 3-phosphate to form 1-acyl-sn-glycerol 3-phosphate (lysophosphatidic acid or LPA). The next three steps are localized to the endoplasmic reticulum membrane. The enzyme 1-acyl-sn-glycerol-3-phosphate acyltransferase converts LPA into phosphatidic acid (1,2-diacyl-sn-glycerol 3-phosphate) by esterifying an acyl-group to the sn-2 position of the glycerol backbone. Next, magnesium-dependent phosphatidate phosphatase catalyzes the conversion of phosphatidic acid into diacylglycerol. Last, the enzyme diacylglycerol O-acyltransferase synthesizes triacylglycerol from diacylglycerol and a fatty acyl-CoA.

## Proteins
Glycerol-3-phosphate acyltransferase 1, mitochondrial (GPAM, Q9HCL2); Glycerol-3-phosphate dehydrogenase [NAD(+)], cytoplasmic (GPD1, P21695); 1-acyl-sn-glycerol-3-phosphate acyltransferase alpha (AGPAT1, Q99943); Diacylglycerol O-acyltransferase 1 (DGAT1, O75907); Phosphatidate phosphatase LPIN1 (LPIN1, Q14693)

## Metabolites
Coenzyme A; DG(i-21:0/i-18:0/0:0); Dihydroxyacetone phosphate; Glycerol 3-phosphate; Hydrogen Ion; Isoheneicosanoyl-CoA; Isooctadecanoyl-CoA; LPA(i-21:0/0:0); NAD; NADH; PA(i-21:0/i-18:0); Pentadecanoyl-CoA; Phosphate; TG(i-21:0/i-18:0/15:0); Water

## Reactions and transport
1. NADH + Dihydroxyacetone phosphate + Hydrogen Ion => NAD + Glycerol 3-phosphate; enzyme: Glycerol-3-phosphate dehydrogenase [NAD(+)], cytoplasmic (GPD1)
2. Isoheneicosanoyl-CoA + Glycerol 3-phosphate => Coenzyme A + LPA(i-21:0/0:0); enzyme: Glycerol-3-phosphate acyltransferase 1, mitochondrial (GPAM)
3. Isooctadecanoyl-CoA + LPA(i-21:0/0:0) => Coenzyme A + PA(i-21:0/i-18:0); enzyme: 1-acyl-sn-glycerol-3-phosphate acyltransferase alpha (AGPAT1)
4. Water + PA(i-21:0/i-18:0) => DG(i-21:0/i-18:0/0:0) + Phosphate; enzyme: Phosphatidate phosphatase LPIN1 (LPIN1)
5. DG(i-21:0/i-18:0/0:0) + Pentadecanoyl-CoA => Coenzyme A + TG(i-21:0/i-18:0/15:0); enzyme: Diacylglycerol O-acyltransferase 1 (DGAT1)

## Linked pathways
Glycolysis via Dihydroxyacetone phosphate

## References
PMID 18238778, PMID 21873652, PMID 16214399, PMID 8944226, PMID 24549054, PMID 7772607, PMID 14702039, PMID 17974005